AGORA 1.03 Trueperella pyogenes MS249: Aminosugar metabolism
Organism: Trueperella pyogenes MS249
13 reactions and 12 genes.

1. Hexosaminidase, EC 3.2.1.52
   N,N-diacetylchitobiose + H2O ⇌ 2 N-acetyl-D-glucosamine  (cytosol)
   Genes: g.215043.CDS.1316

2. N-Acetylglucosamine 2-Epimerase, EC 5.1.3.8
   N-acetyl-D-glucosamine ⇌ N-acetyl-D-mannosamine  (cytosol)
   Genes: g.215043.CDS.420

3. N-Acetyl-D-Mannosamine Kinase, EC 2.7.1.60
   N-acetyl-D-mannosamine + ATP → N-acetyl-D-mannosamine 6-phosphate(2-) + ADP + H+  (cytosol)
   Genes: g.215043.CDS.1698

4. N-acetylmannosamine 6-phosphate epimerase, EC 5.1.3.9
   N-acetyl-D-mannosamine 6-phosphate(2-) ⇌ N-acetyl-D-glucosamine 6-phosphate(2-)  (cytosol)
   Genes: g.215043.CDS.1264

5. N-Acetylglucosamine-6-Phosphate Deacetylase, EC 3.5.1.25
   N-acetyl-D-glucosamine 6-phosphate(2-) + H2O → acetate + D-Glucosamine 6-phosphate  (cytosol)
   Genes: g.215043.CDS.1169

6. Glucosamine-6-Phosphate Deaminase, EC 3.5.99.6
   D-Glucosamine 6-phosphate + H2O → D-Fructose 6-phosphate + Ammonium  (cytosol)
   Genes: g.215043.CDS.1430

7. Glutamine-Fructose-6-Phosphate Transaminase, EC 2.6.1.16
   D-Fructose 6-phosphate + L-glutamine → D-Glucosamine 6-phosphate + L-glutamate(1-)  (cytosol)
   Genes: g.215043.CDS.337

8. UDP-N-acetyl-D-glucosamine 2-epimerase (Hydrolysis), EC 3.2.1.183, 5.1.3.14, 5.1.3.7
   H2O + UDP-N-acetyl-alpha-D-glucosamine(2-) ⇌ N-acetyl-D-mannosamine + H+ + UDP  (cytosol)
   Genes: g.215043.CDS.1327

9. UDP-N-Acetylglucosamine Diphosphorylase, EC 2.7.7.23
   N-Acetyl-D-glucosamine 1-phosphate + H+ + UTP → Diphosphate + UDP-N-acetyl-alpha-D-glucosamine(2-)  (cytosol)
   Genes: (g.215043.CDS.1220 and g.215043.CDS.1220) or g.215043.CDS.187

10. UDP-N-acetylglucosamine 2-epimerase, EC 5.1.3.14
   UDP-N-acetyl-alpha-D-glucosamine(2-) ⇌ UDP-N-acetyl-D-mannosamine  (cytosol)
   Genes: g.215043.CDS.1327

11. UDP-N-Acetylglucosamine 4-Epimerase, EC 5.1.3.2, 5.1.3.7
   UDP-N-acetyl-alpha-D-glucosamine(2-) ⇌ UDP-N-acetyl-D-galactosamine(2-)  (cytosol)
   Genes: g.215043.CDS.556

12. UDP-N-acetylglucosamine acyltransferase, EC 2.3.1.129
   (R)-3-Hydroxytetradecanoyl-[acyl-carrier protein] + UDP-N-acetyl-alpha-D-glucosamine(2-) ⇌ acyl carrier protein + UDP-3-O-(3-hydroxytetradecanoyl)-N-acetylglucosamine  (cytosol)
   Genes: unknown gene

13. UDP-N-acetylglucosamine 1-carboxyvinyltransferase (EC 2.5.1.7)
   Phosphoenolpyruvate + UDP-N-acetyl-alpha-D-glucosamine(2-) ⇌ phosphate + UDP-N-acetyl-3-O-(1-carboxyvinyl)-D-glucosamine  (cytosol)
   Genes: g.215043.CDS.1252